Steroid biosynthesis in Homo sapiens
Subsystem of TK_10_Zielinski_2017_core (PhysiCelldFBA/dfba_sbml_models), a genome-scale metabolic model of Homo sapiens. It holds 6 reactions and 7 genes.
The model file names no subsystems; reactions are grouped by the subsystem or pathway that their identifiers have in BiGG, VMH, KEGG or MetaCyc, so a group may be only a fragment of its pathway.

1. Hydroxymethylglutaryl CoA reductase (ir), EC 1.1.1.34
   2 H+ + Hydroxymethylglutaryl-CoA + 2 NADPH → CoA + (R)-Mevalonate + 2 NADP+  (peroxisome)
   Genes: HMGCR

2. mevalonate kinase (atp), EC 2.7.1.36
   ATP + (R)-Mevalonate → (R)-5-Phosphomevalonate + ADP + H+  (peroxisome)
   Genes: MVK

3. phosphomevalonate kinase, EC 2.7.4.2
   (R)-5-Phosphomevalonate + ATP → (R)-5-Diphosphomevalonate + ADP  (peroxisome)
   Genes: PMVK

4. diphosphomevalonate decarboxylase, EC 4.1.1.33
   (R)-5-Diphosphomevalonate + ATP → ADP + CO2 + Isopentenyl diphosphate + Phosphate  (peroxisome)
   Genes: MVD

5. isopentenyl-diphosphate D-isomerase, EC 5.3.3.2
   Isopentenyl diphosphate ⇌ Dimethylallyl diphosphate  (peroxisome)
   Genes: IDI1 or IDI2

6. lanosterol synthase, EC 5.4.99.7
   (S)-Squalene-2,3-epoxide → Lanosterol  (endoplasmic reticulum)
   Genes: LSS

Genes: MVD, HMGCR, IDI1, IDI2, LSS, MVK, PMVK